De Novo Triacylglycerol Biosynthesis TG(i-17:0/18:1(11Z)/20:3(8Z,11Z,14Z)) (SMP0085991, PW087010)

Organism: Caenorhabditis elegans
Category: Metabolite Pathway / Metabolic

Description
A triglyceride (TG, triacylglycerol, TAG, or triacylglyceride) is an ester derived from glycerol and three fatty acids. Triglycerides are the main constituents of body fat in humans and other animals, as well as vegetable fat (Wikipedia). De novo biosynthesis of triglycerides is also known as the phosphatidic acid pathway. All membrane-localized enzymes are coloured dark green in the image. First, dihydroxyacetone phosphate (or glycerone phosphate) from glycolysis is used by the cytoplasmic enzyme glycerol-3-phosphate dehydrogenase [NAD(+)] to synthesize sn-glycerol 3-phosphate. Second, the mitochondrial outer membrane enzyme glycerol-3-phosphate acyltransferase esterifies an acyl-group to the sn-1 position of sn-glycerol 3-phosphate to form 1-acyl-sn-glycerol 3-phosphate (lysophosphatidic acid or LPA). The next three steps are localized to the endoplasmic reticulum membrane. The enzyme 1-acyl-sn-glycerol-3-phosphate acyltransferase converts LPA into phosphatidic acid (1,2-diacyl-sn-glycerol 3-phosphate) by esterifying an acyl-group to the sn-2 position of the glycerol backbone. Next, phosphatidate phosphatase catalyzes the conversion of phosphatidic acid into diacylglycerol. Last, the enzyme diacylglycerol O-acyltransferase synthesizes triacylglycerol from diacylglycerol and a fatty acyl-CoA.

Proteins
Probable glycerol-3-phosphate dehydrogenase 2 (gpdh-2, P34517); O-acyltransferase (mboa-2, Q9NCE1); LiPIN (Mammalian lipodystrophy associated) homolog (lpin-1, Q9XXT5); Putative 1-acyl-sn-glycerol-3-phosphate acyltransferase acl-1 (acl-1, Q93841); Probable glycerol-3-phosphate acyltransferase, mitochondrial (acl-6, Q22949)

Metabolites
Coenzyme A; DG(i-17:0/18:1(11Z)/0:0); Dihomo-gamma-Linolenoyl-CoA; Dihydroxyacetone phosphate; Glycerol 3-phosphate; Hydrogen Ion; Isoheptadecanoyl-CoA; LPA(i-17:0/0:0); NAD; NADH; PA(i-17:0/18:1(11Z)); Phosphate; TG(i-17:0/18:1(11Z)/20:3(8Z,11Z,14Z)); Water; cis-Vaccenoyl-CoA

Steps
1. NADH + Dihydroxyacetone phosphate + Hydrogen Ion => NAD + Glycerol 3-phosphate; enzyme: Glycerol-3-phosphate dehydrogenase [NAD(+)], cytoplasmic (gpdh-2)
2. Isoheptadecanoyl-CoA + Glycerol 3-phosphate => Coenzyme A + LPA(i-17:0/0:0); enzyme: Probable glycerol-3-phosphate acyltransferase, mitochondrial (acl-6)
3. Transport: LPA(i-17:0/0:0) [Mitochondrial Outer Membrane] => LPA(i-17:0/0:0) [Endoplasmic Reticulum Membrane]
4. LPA(i-17:0/0:0) + cis-Vaccenoyl-CoA => Coenzyme A + PA(i-17:0/18:1(11Z)); enzyme: Putative 1-acyl-sn-glycerol-3-phosphate acyltransferase acl-1 (acl-1)
5. Water + PA(i-17:0/18:1(11Z)) => DG(i-17:0/18:1(11Z)/0:0) + Phosphate; enzyme: LiPIN (Mammalian lipodystrophy associated) homolog (lpin-1)
6. DG(i-17:0/18:1(11Z)/0:0) + Dihomo-gamma-Linolenoyl-CoA => Coenzyme A + TG(i-17:0/18:1(11Z)/20:3(8Z,11Z,14Z)); enzyme: O-acyltransferase (mboa-2)

Linked pathways
Glycolysis via Dihydroxyacetone phosphate

References
PMID 8944226, PMID 28978773, PMID 26121959, PMID 7906398, PMID 9851916, PMID 11171173